Fatty acid biosynthesis in Streptococcus mutans B04Sm5
Subsystem of 1225197.5 (emmamglass/Bacterial_Pathogens_GENRE_Database), a genome-scale metabolic model of Streptococcus mutans B04Sm5. It holds 38 reactions and 19 genes.
The model file names no subsystems; reactions are grouped by the subsystem or pathway that their identifiers have in BiGG, VMH, KEGG or MetaCyc, so a group may be only a fragment of its pathway.
The model names genes by KEGG entries, such as cce:Ccel_0672. These are probably homologs, not this organism's own genes.

1. Fatty-Acyl-Acp Hydrolase (N-C8:0) (rxn34727_c), EC 3.1.2.-, 3.1.2.14
   Octanoyl-ACP + H2O <=> octanoate + ACP + H+  (cytosol)
   Genes: cce:Ccel_0672 or clb:Clo1100_1751 or smu:SMU_1417c

2. Fatty-Acyl-Acp Hydrolase (N-C10:0) (rxn34719_c), EC 3.1.2.-, 3.1.2.14
   Decanoyl-ACP + H2O <=> Decanoate + H+ + ACP  (cytosol)
   Genes: cce:Ccel_0672 or clb:Clo1100_1751 or smu:SMU_1417c

3. 3.1.2.21-RXN (rxn37968_c), EC 3.1.2.14
   Dodecanoyl-ACP + H2O <=> ddca + H+ + ACP  (cytosol)
   Genes: cce:Ccel_0672 or clb:Clo1100_1751 or smu:SMU_1417c

4. FabD (rxn30156_c), EC 2.3.1.39, 2.3.1.85, 2.3.1.86
   Malonyl-CoA + H+ + ACP <=> Malonyl-acyl-carrierprotein- + CoA  (cytosol)
   Genes: bgd:bgla_4p2680 or smu:SMU_1741

5. 3-oxo-hexanoyl-[acyl-carrier protein] synthase (rxn38482_c), EC 2.3.1.179, 2.3.1.180, 2.3.1.41
   Butyryl-ACP + Malonyl-acyl-carrierprotein- <=> 3-Oxohexanoyl-[acp] + CO2 + ACP  (cytosol)
   Genes: smut:SMUGS5_07875 or cell:CBR65_03450 or smc:SmuNN2025_1659 or kpul:GXN76_01460

6. 3-Hydroxyhexanoyl-[Acyl-Carrier Protein] Reductase (rxn38484_c), EC 1.1.1.100, 2.3.1.85, 2.3.1.86
   D-3-Hydroxyhexanoyl-[acp] + NADP <=> NADPH + 3-Oxohexanoyl-[acp]  (cytosol)
   Genes: smu:SMU_1740 or mro:MROS_1987 or dwd:DSCW_59070

7. 3-oxoacyl-[acyl-carrier-protein] synthase (rxn31276_c), EC 2.3.1.179, 2.3.1.180, 2.3.1.41
   Myristoyl-ACP + Malonyl-acyl-carrierprotein- <=> 3-oxohexadecanoyl-acp + CO2 + ACP  (cytosol)
   Genes: smut:SMUGS5_07875 or cell:CBR65_03450 or smc:SmuNN2025_1659 or kpul:GXN76_01460

8. (3R)-3-Hydroxypalmitoyl-[acyl-carrier-protein]:NADP+ oxidoreductase (rxn31257_c), EC 1.1.1.100, 2.3.1.85, 2.3.1.86
   R-3-hydroxypalmitoyl-acyl-carrierprotein- + NADP + 2 H+ <=> NADPH + 3-oxohexadecanoyl-acp  (cytosol)
   Genes: smu:SMU_1740 or mro:MROS_1987 or dwd:DSCW_59070

9. 3-oxo-decanoyl-[acyl-carrier protein] synthase (rxn38486_c), EC 2.3.1.179, 2.3.1.180, 2.3.1.41
   Octanoyl-ACP + Malonyl-acyl-carrierprotein- <=> 3-oxodecanoyl-acp + CO2 + ACP  (cytosol)
   Genes: smut:SMUGS5_07875 or cell:CBR65_03450 or smc:SmuNN2025_1659 or kpul:GXN76_01460

10. (3R)-3-Hydroxydecanoyl-[acyl-carrier-protein]:NADP+ oxidoreductase (rxn31255_c), EC 1.1.1.100, 2.3.1.85, 2.3.1.86
   (R)-3-Hydroxydecanoyl-[acyl-carrier protein] + NADP <=> NADPH + H+ + 3-oxodecanoyl-acp  (cytosol)
   Genes: smu:SMU_1740 or mro:MROS_1987 or dwd:DSCW_59070

11. Beta-Ketoacyl-Acp Synthetase (rxn38490_c), EC 2.3.1.179, 2.3.1.180, 2.3.1.41
   Dodecanoyl-ACP + Malonyl-acyl-carrierprotein- <=> 3-oxotetradecanoyl-acp + CO2 + ACP  (cytosol)
   Genes: smut:SMUGS5_07875 or cell:CBR65_03450 or smc:SmuNN2025_1659 or kpul:GXN76_01460

12. 3-Oxo-Meristoyl-[Acyl-Carrier Protein] Reductase (rxn38492_c), EC 1.1.1.100, 2.3.1.85, 2.3.1.86
   HMA + NADP <=> NADPH + 3-oxotetradecanoyl-acp  (cytosol)
   Genes: smu:SMU_1740 or mro:MROS_1987 or dwd:DSCW_59070

13. 3-oxo-octanoyl-[acyl-carrier protein] synthase (rxn38485_c), EC 2.3.1.179, 2.3.1.180, 2.3.1.41
   H+ + Hexanoyl-ACP + Malonyl-acyl-carrierprotein- <=> 3-oxooctanoyl-acp + CO2 + ACP  (cytosol)
   Genes: smut:SMUGS5_07875 or cell:CBR65_03450 or smc:SmuNN2025_1659 or kpul:GXN76_01460

14. (3R)-3-Hydroxyoctanoyl-[acyl-carrier-protein]:NADP+ oxidoreductase (rxn31256_c), EC 1.1.1.100, 2.3.1.85, 2.3.1.86
   (R)-3-Hydroxyoctanoyl-[acyl-carrier protein] + NADP <=> NADPH + H+ + 3-oxooctanoyl-acp  (cytosol)
   Genes: smu:SMU_1740 or mro:MROS_1987 or dwd:DSCW_59070

15. Acetoacetyl-[Acyl-Carrier Protein] Synthase (rxn37965_c), EC 2.3.1.179, 2.3.1.180, 2.3.1.41
   Acetyl-ACP + Malonyl-acyl-carrierprotein- <=> Acetoacetyl-ACP + CO2 + ACP  (cytosol)
   Genes: smut:SMUGS5_07875 or cell:CBR65_03450 or smc:SmuNN2025_1659 or kpul:GXN76_01460

16. (3R)-3-Hydroxybutanoyl-[acyl-carrier protein]:NADP+ oxidoreductase (rxn31254_c), EC 1.1.1.100, 2.3.1.85, 2.3.1.86
   (R)-3-Hydroxybutanoyl-[acyl-carrier protein] + NADP <=> NADPH + Acetoacetyl-ACP  (cytosol)
   Genes: smu:SMU_1740 or mro:MROS_1987 or dwd:DSCW_59070

17. 3-oxo-dodecanoyl-[acyl-carrier protein] synthase (rxn38487_c), EC 2.3.1.179, 2.3.1.180, 2.3.1.41
   Decanoyl-ACP + Malonyl-acyl-carrierprotein- <=> 3-oxododecanoyl-acp + CO2 + ACP  (cytosol)
   Genes: smut:SMUGS5_07875 or cell:CBR65_03450 or smc:SmuNN2025_1659 or kpul:GXN76_01460

18. 3-Oxo-Dodecanoyl-[Acyl-Carrier Protein] Reductase (rxn38489_c), EC 1.1.1.100, 2.3.1.85, 2.3.1.86
   D-3-Hydroxydodecanoyl-[acp] + NADP <=> NADPH + 3-oxododecanoyl-acp  (cytosol)
   Genes: smu:SMU_1740 or mro:MROS_1987 or dwd:DSCW_59070

19. 3-Oxoacyl-[Acyl-Carrier-Protein] Synthase Homolog (rxn30096_c), EC 2.3.1.-, 2.3.1.179, 2.3.1.41
   H+ + hexadecanoyl-acp + Malonyl-acyl-carrierprotein- <=> 3-Oxostearoyl-[acp] + CO2 + ACP  (cytosol)
   Genes: smut:SMUGS5_07875 or cell:CBR65_03450 or smc:SmuNN2025_1659 or kpul:GXN76_01460

20. 3-oxoacyl-[acyl-carrier-protein] reductase (rxn30175_c), EC 1.1.1.100
   NADPH + H+ + 3-Oxostearoyl-[acp] <=> 3-Hydroxystearoyl-[acp] + NADP  (cytosol)
   Genes: smu:SMU_1740 or mro:MROS_1987 or dwd:DSCW_59070

21. 3-Hydroxyacyl-Thioester Dehydratase (rxn30140_c), EC 4.2.1.-
   3-Hydroxystearoyl-[acp] <=> H2O + (2E)-Octadecenoyl-[acp]  (cytosol)
   Genes: smut:SMUGS5_07865

22. Trans-Octadec-2-Enoyl-[Acyl-Carrier-Protein] Reductase (rxn25720_c), EC 1.3.1.-, 1.3.1.9
   Stearoyl-[acyl-carrier protein] + NAD <=> (2E)-Octadecenoyl-[acp] + NADH + H+  (cytosol)
   Genes: smu:SMU_1742c

23. ACCOACr (rxn38011_c), EC 6.4.1.2
   ATP + Acetyl-CoA + H2CO3 => ADP + Phosphate + H+ + Malonyl-CoA  (cytosol)
   Genes: smut:SMUGS5_07855 or smc:SmuNN2025_0385 or smu:SMU_1736 or smu:SMU_1734

24. 2enoyl-acp reductase (c4:0) (rxn31253_c), EC 1.3.1.9, 2.3.1.86
   Butyryl-ACP + NAD <=> But-2-enoyl-[acyl-carrier protein] + NADH + 2 H+  (cytosol)
   Genes: smu:SMU_1742c

25. Crotonoyl-[Acyl-Carrier-Protein] Hydratase (rxn31321_c), EC 4.2.1.58
   (R)-3-Hydroxybutanoyl-[acyl-carrier protein] <=> H2O + But-2-enoyl-[acyl-carrier protein]  (cytosol)
   Genes: smut:SMUGS5_07865

26. C-acyltransferase(decarboxylating, oxoacyl- and enoyl-reducing) (rxn31275_c), EC 1.3.1.9, 2.3.1.86
   Myristoyl-ACP + NAD <=> (2E)-Tetradecenoyl-[acp] + NADH + 2 H+  (cytosol)
   Genes: smu:SMU_1742c

27. Fatty-Acid Synthase (rxn31326_c), EC 2.3.1.85, 2.3.1.86, 4.2.1.59
   HMA <=> H2O + (2E)-Tetradecenoyl-[acp]  (cytosol)
   Genes: smut:SMUGS5_07865

28. Trans Dodec-2-Enoyl-[Acp] Reductase (rxn25749_c), EC 1.3.1.9, 2.3.1.86
   NAD + Dodecanoyl-ACP <=> (2E)-Dodecenoyl-[acp] + NADH + 2 H+  (cytosol)
   Genes: smu:SMU_1742c

29. Fatty-Acid Synthase (rxn31325_c), EC 2.3.1.85, 2.3.1.86, 4.2.1.58
   D-3-Hydroxydodecanoyl-[acp] <=> H2O + (2E)-Dodecenoyl-[acp]  (cytosol)
   Genes: smut:SMUGS5_07865

30. 2enoyl-acp reductase (c16:0) (rxn31277_c), EC 1.3.1.9, 2.3.1.86
   hexadecanoyl-acp + NAD <=> (2E)-Hexadecenoyl-[acp] + NADH + H+  (cytosol)
   Genes: smu:SMU_1742c

31. Fatty-Acid Synthase (rxn31327_c), EC 2.3.1.85, 2.3.1.86, 4.2.1.61
   2 H+ + R-3-hydroxypalmitoyl-acyl-carrierprotein- <=> H2O + (2E)-Hexadecenoyl-[acp]  (cytosol)
   Genes: smut:SMUGS5_07865

32. Trans Oct-2-Enoyl-[Acp] Reductase (rxn25746_c), EC 1.3.1.9, 2.3.1.86
   NAD + Octanoyl-ACP <=> (2E)-Octenoyl-[acp] + NADH + H+  (cytosol)
   Genes: smu:SMU_1742c

33. Fatty-Acid Synthase (rxn31323_c), EC 2.3.1.85, 2.3.1.86, 4.2.1.58
   (R)-3-Hydroxyoctanoyl-[acyl-carrier protein] <=> H2O + (2E)-Octenoyl-[acp]  (cytosol)
   Genes: smut:SMUGS5_07865

34. 2enoyl-acp reductase (c10:0) (rxn31272_c), EC 1.3.1.9, 2.3.1.86
   NAD + Decanoyl-ACP <=> (2E)-Decenoyl-[acp] + NADH + 2 H+  (cytosol)
   Genes: smu:SMU_1742c

35. Fatty-Acid Synthase (rxn31324_c), EC 2.3.1.85, 2.3.1.86, 4.2.1.58
   (R)-3-Hydroxydecanoyl-[acyl-carrier protein] <=> H2O + H+ + (2E)-Decenoyl-[acp]  (cytosol)
   Genes: smut:SMUGS5_07865

36. decenoyl-[acyl-carrier-protein] delta2-trans-delta3-cis-isomerase (rxn07455_c), EC 5.3.3.14
   (2E)-Decenoyl-[acp] <=> cis-3-Decenoyl-[acyl-carrier protein]  (cytosol)
   Genes: smj:SMULJ23_0392

37. Trans Hex-2-Enoyl-[Acp]-Reductase (rxn25745_c), EC 1.3.1.9, 2.3.1.86
   Hexanoyl-ACP + NAD <=> (2E)-Hexenoyl-[acp] + NADH + H+  (cytosol)
   Genes: smu:SMU_1742c

38. Fatty-Acid Synthase (rxn31322_c), EC 2.3.1.85, 2.3.1.86, 4.2.1.58
   D-3-Hydroxyhexanoyl-[acp] <=> H2O + (2E)-Hexenoyl-[acp]  (cytosol)
   Genes: smut:SMUGS5_07865